AGORA2 Salmonella enterica subsp enterica serovar Paratyphi B str SPB7: Tryptophan metabolism
Organism: Salmonella enterica subsp enterica serovar Paratyphi B str SPB7
16 reactions and 27 genes.

reaction | equation | compartment | EC | gene rule | PMID
5-Hydroxy-L-Tryptophan Decarboxy-Lyase | 5-hydroxy-L-tryptophan + H+ => CO2 + Serotonin | cytosol | 4.1.1.28 | WP_001005548.1 or SPAB_RS20765 | -
5-Hydroxykynurenamine Decarboxy-Lyase | 5-hydroxykynurenine + H+ => 5-Hydroxykynurenamine + CO2 | cytosol | 4.1.1.28 | SPAB_RS20765 or WP_001005548.1 | -
Acetyl Coenzyme A C-Acetyltransferase | 2 Acetyl-CoA <=> Acetoacetyl-CoA + CoA | cytosol | 2.3.1.9 | (WP_000438632.1 or SPAB_RS02385 or WP_001248113.1 or SPAB_RS20085) or (SPAB_RS20085 or SPAB_RS15300 or WP_000665984.1 or SPAB_RS02385) | -
anthranilate synthase | chorismate + L-glutamine => anthranilate + L-glutamate + H+ + Pyruvate | cytosol | 4.1.3.27 | 272994.6.1245_2_5.peg or 272994.6.1246_1.peg | -
anthranilate phosphoribosyltransferase | anthranilate + 5-Phospho-alpha-D-ribose 1-diphosphate => Diphosphate + N-(5-Phospho-D-ribosyl)anthranilate | cytosol | 2.4.2.18 | 272994.6.1245_2_5.peg | -
phosphoribosylanthranilate isomerase | N-(5-Phospho-D-ribosyl)anthranilate <=> 1-(2-Carboxyphenylamino)-1-deoxy-D-ribulose 5-phosphate | cytosol | 5.3.1.24 | 272994.6.1244_9_6.peg | -
indole-3-glycerol-phosphate synthase | 1-(2-Carboxyphenylamino)-1-deoxy-D-ribulose 5-phosphate + H+ => C-(3-Indolyl)-glycerol 3-phosphate + CO2 + H2O | cytosol | 4.1.1.48 | 272994.6.1244_9_6.peg | -
tryptophan synthase (indoleglycerol phosphate) | C-(3-Indolyl)-glycerol 3-phosphate + L-serine => Glyceraldehyde 3-phosphate + H2O + L-tryptophan | cytosol | 4.2.1.20 | 272994.6.1242_10.peg or 272994.6.1243_11.peg | -
(1S,2R)-1-C-(indol-3-yl)glycerol 3-phosphate | C-(3-Indolyl)-glycerol 3-phosphate <=> Glyceraldehyde 3-phosphate + Indole | cytosol | 4.2.1.20 | (SPAB_RS06175 and SPAB_RS06180) or SPAB_RS13165 | -
tryptophan synthase (indole) | Indole + L-serine => H2O + L-tryptophan | cytosol | 4.2.1.122, 4.2.1.20 | (SPAB_RS06180 and SPAB_RS06175) or SPAB_RS13165 | -
L-Tryptophan Decarboxy-Lyase | H+ + L-tryptophan => CO2 + Tryptamine | cytosol | 4.1.1.28 | SPAB_RS20765 or WP_001005548.1 | -
anthranilate synthase 2 | chorismate + Ammonium => anthranilate + H2O + H+ + Pyruvate | cytosol | 4.1.3.27 | (SPAB_RS06195 and SPAB_RS06190) or (WP_000052230.1 or SPAB_RS13185) | -
5-(2-Formylethyl)-4,6-dihydroxypicolinate: NADP+ Oxidoreductase | 5-(beta-Formylethyl)-4,6-dihydroxypicolinate + H2O + NADP+ <=> 5-(beta-Carboxyethyl)-4,6-dihydroxypicolinate + 2 H+ + NADPH | cytosol | - | WP_000799937.1 or WP_001289141.1 or SPAB_RS17890 | -
5-(2-Formylethyl)-4,6-dihydroxypicolinate: NAD+ Oxidoreductase | 5-(beta-Formylethyl)-4,6-dihydroxypicolinate + H2O + NAD+ <=> 5-(beta-Carboxyethyl)-4,6-dihydroxypicolinate + 2 H+ + NADH | cytosol | - | SPAB_RS17890 or WP_000799937.1 or WP_001289141.1 | -
Catalase | 2 3-hydroxyanthranilate + 4 O2 => Cinnavalininate + 2 Hydrogen peroxide + 4 H+ + 2 superoxide | cytosol | 1.11.1.6 | SPAB_RS08255 or SPAB_RS20705 or WP_000019105.1 | -
Picolinic Acid Decarboxylase | cis,cis-2-amino-3-(3-oxoprop-1-enyl)but-2-enedioate + H+ => 2-aminomuconate 6-semialdehyde(1-) + CO2 | cytosol | 4.1.1.45 | WP_001265689.1 | -

Genes: WP_001005548.1, SPAB_RS20765, WP_000438632.1, SPAB_RS02385, WP_001248113.1, SPAB_RS20085, SPAB_RS15300, WP_000665984.1, 272994.6.1245_2_5.peg, 272994.6.1246_1.peg, SPAB_RS06195, SPAB_RS06190, WP_000052230.1, SPAB_RS13185, WP_000799937.1, WP_001289141.1, SPAB_RS17890, SPAB_RS08255, SPAB_RS20705, WP_000019105.1, 272994.6.1244_9_6.peg, WP_001265689.1, 272994.6.1242_10.peg, 272994.6.1243_11.peg, SPAB_RS06180, SPAB_RS06175, SPAB_RS13165